One subsystem of EMBL GEMs Mycobacterium avium subsp paratuberculosis K 10, a genome-scale metabolic model of Mycobacterium avium subsp paratuberculosis K 10: 3 reactions and 2 genes.
The model file names no subsystems; reactions are grouped by the subsystem or pathway that their identifiers have in BiGG, VMH, KEGG or MetaCyc, so a group may be only a fragment of its pathway.

1. FMN reductase  NADPH dependent
   FMN + H+ + NADPH → NADP+ + Flavin mononucleotide reduced  (cytosol)

2. Menauinol oxidase  72 protons
   4 H+ [cytosol] + 0.5 O2 [cytosol] + Menaquinol 7 [cytosol] → H2O [cytosol] + 4 H+ [extracellular space] + Menaquinone 7 [cytosol]

3. NADH dehydrogenase  Menaquinone 7  no proton
   H+ + NADH + Menaquinone 7 → NAD+ + Menaquinol 7  (cytosol)
   Genes: WP_003878866.1 or WP_015632681.1

Subsystem: Membrane bioenergetics